One subsystem of EMBL GEMs Enterococcus gilvus ATCC BAA 350, a genome-scale metabolic model of Enterococcus gilvus ATCC BAA 350: 99 reactions and 112 genes.
The model file names no subsystems; reactions are grouped by the subsystem or pathway that their identifiers have in BiGG, VMH, KEGG or MetaCyc, so a group may be only a fragment of its pathway.

1. 2  hydroxymethyl phenol transport inout via proton symport
   H+ [extracellular space] + 2 Hydroxymethyl phenol [extracellular space] ⇌ H+ [cytosol] + 2 Hydroxymethyl phenol [cytosol]

2. 2 Phosphoglycolate transport inout via proton symport
   H+ [extracellular space] + 2-Phosphoglycolate [extracellular space] ⇌ 2-Phosphoglycolate [cytosol] + H+ [cytosol]

3. 5 Methylthio D ribose transport inout via proton symport
   5-Methylthio-D-ribose [extracellular space] + H+ [extracellular space] ⇌ 5-Methylthio-D-ribose [cytosol] + H+ [cytosol]

4. L arabinitol transport via passive diffusion
   L Arabinitol [extracellular space] ⇌ L Arabinitol [cytosol]

5. N-Acetyl-D-glucosamine transport via PEP:Pyr PTS
   Phosphoenolpyruvate [cytosol] + N-Acetyl-D-glucosamine [extracellular space] → N-Acetyl-D-glucosamine 6-phosphate [cytosol] + Pyruvate [cytosol]
   Genes: EGCR1_RS07895 [WP_010740408_1] and WP_010778944.1 and WP_010780296.1

6. Agmatine/putrescine antiporter (periplasm)
   Putrescine [cytosol] + Agmatine [periplasm] ⇌ Agmatine [cytosol] + Putrescine [periplasm]
   Genes: WP_010781337.1 or WP_010781493.1

7. L-alanine transport via ABC system
   ATP [cytosol] + H2O [cytosol] + L-Alanine [extracellular space] → ADP [cytosol] + L-Alanine [cytosol] + H+ [cytosol] + Phosphate [cytosol]
   Genes: EGCR1_RS01590 [WP_010781577_1] and EGCR1_RS01585 [WP_010781578_1] and WP_010781579.1 and WP_010781580.1 and EGCR1_RS01570 [WP_010781581_1]

8. L-arabinose transport via proton symport
   L-Arabinose [extracellular space] + H+ [extracellular space] ⇌ L-Arabinose [cytosol] + H+ [cytosol]
   Genes: WP_010781001.1

9. Arbutin transport via PEPPyr PTS
   Phosphoenolpyruvate [cytosol] + Arbutin [extracellular space] → Arbutin 6-phosphate [cytosol] + Pyruvate [cytosol]
   Genes: EGCR1_RS07895 [WP_010740408_1] and WP_010778819.1 and WP_010780296.1

10. L aspartate reversible transport via proton symport
   L-Aspartate [extracellular space] + H+ [extracellular space] ⇌ L-Aspartate [cytosol] + H+ [cytosol]
   Genes: WP_010778682.1

11. Calcium efflux  via ABC system, EC 3.6.3, 3.6.3.8
   ATP [cytosol] + Calcium [cytosol] + H2O [cytosol] → ADP [cytosol] + H+ [cytosol] + Phosphate [cytosol] + Calcium [extracellular space]
   Genes: EGCR1_RS08715 [WP_010780135_1]

12. Cadmium transport out via ABC system, EC 3.6.3.46
   ATP [cytosol] + Cadmium [cytosol] + H2O [cytosol] → ADP [cytosol] + H+ [cytosol] + Phosphate [cytosol] + Cadmium [extracellular space]
   Genes: WP_010779877.1 or WP_010780718.1

13. Cellobiose transport via PEP:Pyr PTS
   Phosphoenolpyruvate [cytosol] + Cellobiose [extracellular space] → Pyruvate [periplasm] + 6pgg c [cytosol]
   Genes: EGCR1_RS02295 [WP_010781438_1]

14. Choline transport via ABC system
   ATP [cytosol] + H2O [cytosol] + Choline [extracellular space] → ADP [cytosol] + Choline [cytosol] + H+ [cytosol] + Phosphate [cytosol]
   Genes: (EGCR1_RS05665 [WP_010780730_1] and EGCR1_RS05660 [WP_010780731_1]) or (EGCR1_RS16640 [WP_010778913_1] and EGCR1_RS13915 [WP_010781982_1] and EGCR1_RS13905 [WP_010781984_1] and EGCR1_RS13900 [WP_010781985_1]) or (EGCR1_RS13915 [WP_010781982_1] and EGCR1_RS13910 [WP_010781983_1] and EGCR1_RS13905 [WP_010781984_1] and EGCR1_RS13900 [WP_010781985_1])

15. Choline sulfate transport in via ABC system
   ATP [cytosol] + H2O [cytosol] + Choline sulfate [extracellular space] → ADP [cytosol] + H+ [cytosol] + Phosphate [cytosol] + Choline sulfate [cytosol]
   Genes: EGCR1_RS13915 [WP_010781982_1] and EGCR1_RS13910 [WP_010781983_1] and EGCR1_RS13905 [WP_010781984_1] and EGCR1_RS13900 [WP_010781985_1]

16. COAt
   CoA [extracellular space] ⇌ CoA [cytosol]

17. L-carnitine transport via ABC system
   ATP [cytosol] + H2O [cytosol] + L-Carnitine [extracellular space] → ADP [cytosol] + L-Carnitine [cytosol] + H+ [cytosol] + Phosphate [cytosol]
   Genes: (EGCR1_RS05665 [WP_010780730_1] and EGCR1_RS05660 [WP_010780731_1]) or (EGCR1_RS13915 [WP_010781982_1] and EGCR1_RS13910 [WP_010781983_1] and EGCR1_RS13905 [WP_010781984_1] and EGCR1_RS13900 [WP_010781985_1])

18. Copper export via ATPase, EC 3.6.3.4
   ATP [cytosol] + Cu2+ [cytosol] + H2O [cytosol] → ADP [cytosol] + H+ [cytosol] + Phosphate [cytosol] + Cu2+ [extracellular space]
   Genes: copZ [WP_010779879_1] or WP_010779880.1 or WP_010779881.1

19. Cytidine transport in via proton symport
   Cytidine [extracellular space] + H+ [extracellular space] → Cytidine [cytosol] + H+ [cytosol]
   Genes: EGCR1_RS12915 [WP_010782167_1]

20. D-alanine transport via proton symport
   D-Alanine [extracellular space] + H+ [extracellular space] ⇌ D-Alanine [cytosol] + H+ [cytosol]
   Genes: WP_010778984.1

21. Dodecanoate transport via proton symport
   Dodecanoate (n-C12:0) [periplasm] + H+ [periplasm] → Dodecanoate (n-C12:0) [cytosol] + H+ [cytosol]

22. Dextrin transport in via proton symport
   H+ [extracellular space] + Dextrin [extracellular space] → H+ [cytosol] + Dextrin [cytosol]

23. Dipeptide transport via ABC system  cgly
   ATP [cytosol] + H2O [cytosol] + Cys-Gly [extracellular space] → ADP [cytosol] + Cys-Gly [cytosol] + H+ [cytosol] + Phosphate [cytosol]
   Genes: EGCR1_RS09145 [WP_010780010_1] and opp3b [WP_010780012_1] and opp3C [WP_010780013_1] and EGCR1_RS09125 [WP_010780014_1]

24. D-serine transport via proton symport
   H+ [extracellular space] + D-Serine [extracellular space] ⇌ H+ [cytosol] + D-Serine [cytosol]
   Genes: WP_010778984.1

25. Iron (II) transport via ABC system
   ATP [cytosol] + H2O [cytosol] + Fe2+ [extracellular space] → ADP [cytosol] + Fe2+ [cytosol] + H+ [cytosol] + Phosphate [cytosol]
   Genes: WP_010780002.1 or (EGCR1_RS09190 [WP_010780001_1] and WP_010780002.1)

26. Folate transport via proton simport
   H+ [extracellular space] + Folate [extracellular space] ⇌ H+ [cytosol] + Folate [cytosol]

27. D-fructose transport via PEP:Pyr PTS
   Phosphoenolpyruvate [cytosol] + D-Fructose [extracellular space] → D-Fructose 1-phosphate [cytosol] + Pyruvate [cytosol]
   Genes: WP_010780626.1 or (WP_010781425.1 and WP_010781426.1) or (EGCR1_RS07895 [WP_010740408_1] and WP_010780296.1 and WP_010780626.1)

28. D-galactonate transport via proton symport, reversible
   D-Galactonate [extracellular space] + H+ [extracellular space] ⇌ D-Galactonate [cytosol] + H+ [cytosol]
   Genes: EGCR1_RS17850 [WP_010778683_1]

29. Galactitol transport via PEP:Pyr PTS
   Phosphoenolpyruvate [cytosol] + Galactitol [extracellular space] → Galactitol 1-phosphate [cytosol] + Pyruvate [cytosol]
   Genes: EGCR1_RS15615 [WP_010779103_1] and EGCR1_RS12950 [WP_010782160_1] and EGCR1_RS12735 [WP_010782203_1]

30. D-glucosamine transport via PEP:Pyr PTS
   Phosphoenolpyruvate [cytosol] + D-Glucosamine [extracellular space] → D-Glucosamine 6-phosphate [cytosol] + Pyruvate [cytosol]
   Genes: EGCR1_RS07895 [WP_010740408_1] and WP_010780296.1 and WP_010781325.1

31. Gamma butyrobetaine transport in via ABC system
   ATP [cytosol] + H2O [cytosol] + Gamma-butyrobetaine [extracellular space] → ADP [cytosol] + Gamma-butyrobetaine [cytosol] + H+ [cytosol] + Phosphate [cytosol]
   Genes: EGCR1_RS13915 [WP_010781982_1] and EGCR1_RS13910 [WP_010781983_1] and EGCR1_RS13905 [WP_010781984_1] and EGCR1_RS13900 [WP_010781985_1]

32. D-gluconate transport via proton symport, reversible
   D-Gluconate [extracellular space] + H+ [extracellular space] ⇌ D-Gluconate [cytosol] + H+ [cytosol]
   Genes: EGCR1_RS00295 [WP_010781909_1]

33. D-glucose transport via PEP:Pyr PTS
   Phosphoenolpyruvate [cytosol] + D-Glucose [extracellular space] → D-Glucose 6-phosphate [cytosol] + Pyruvate [cytosol]
   Genes: (WP_010778708.1 and WP_010781325.1) or (EGCR1_RS07895 [WP_010740408_1] and WP_010780296.1 and WP_010781325.1) or (WP_010778708.1 and WP_010781081.1 and WP_010781325.1)

34. L-glutamine transport via ABC system, EC 3.6.3.21
   ATP [cytosol] + H2O [cytosol] + L-Glutamine [extracellular space] → ADP [cytosol] + L-Glutamine [cytosol] + H+ [cytosol] + Phosphate [cytosol]
   Genes: (EGCR1_RS09860 [WP_010779804_1] and WP_010779805.1 and EGCR1_RS13345 [WP_010782083_1]) or (EGCR1_RS05140 [WP_010780834_1] and WP_010780835.1 and WP_010780836.1 and EGCR1_RS05125 [WP_010780837_1])

35. L-glutamate transport via ABC system, EC 3.6.3.21
   ATP [cytosol] + H2O [cytosol] + L-Glutamate [extracellular space] → ADP [cytosol] + L-Glutamate [cytosol] + H+ [cytosol] + Phosphate [cytosol]
   Genes: WP_010779362.1 and WP_010779363.1

36. L glutamate transport via proton symport  reversible
   L-Glutamate [extracellular space] + H+ [extracellular space] ⇌ L-Glutamate [cytosol] + H+ [cytosol]
   Genes: WP_010778682.1

37. Glucan transport via ATP transporter
   ATP [cytosol] + H2O [cytosol] + Beta-1,3/1,4-glucan (Barley, n=6, Glc beta1->3,4 Glc) [extracellular space] → ADP [cytosol] + H+ [cytosol] + Phosphate [cytosol] + Beta-1,3/1,4-glucan (Barley, n=6, Glc beta1->3,4 Glc) [cytosol]

38. Glucan transport via ATP transporter
   ATP [cytosol] + H2O [cytosol] + Beta-1,3/1,4-glucan (Barley, n=4, Glc beta1->3,4 Glc) [extracellular space] → ADP [cytosol] + H+ [cytosol] + Phosphate [cytosol] + Beta-1,3/1,4-glucan (Barley, n=4, Glc beta1->3,4 Glc) [cytosol]

39. Na+/glutamate symport
   L-Glutamate [extracellular space] + Sodium [extracellular space] → L-Glutamate [cytosol] + Sodium [cytosol]
   Genes: EGCR1_RS06130 [WP_010780643_1]

40. Glycine betaine transport via ABC system
   ATP [cytosol] + H2O [cytosol] + Glycine betaine [extracellular space] → ADP [cytosol] + Glycine betaine [cytosol] + H+ [cytosol] + Phosphate [cytosol]
   Genes: (EGCR1_RS05665 [WP_010780730_1] and EGCR1_RS05660 [WP_010780731_1]) or (EGCR1_RS13915 [WP_010781982_1] and EGCR1_RS13910 [WP_010781983_1] and EGCR1_RS13905 [WP_010781984_1] and EGCR1_RS13900 [WP_010781985_1])

41. Glycine betaine transport via proton symport, reversible
   Glycine betaine [extracellular space] + H+ [extracellular space] ⇌ Glycine betaine [cytosol] + H+ [cytosol]
   Genes: WP_010778961.1

42. Glycerol transport via uniport (facilitated diffusion)
   Glycerol [extracellular space] → Glycerol [cytosol]
   Genes: EGCR1_RS14930 [WP_010779236_1]

43. Hexadecanoate transport via proton symport
   H+ [periplasm] + Hexadecanoate (n-C16:0) [periplasm] → H+ [cytosol] + Hexadecanoate (n-C16:0) [cytosol]
   Genes: WP_010779590.1

44. Ydroxyphenylacetate transport in via proton symporter
   H+ [extracellular space] + 4-Hydroxyphenylacetate [extracellular space] ⇌ H+ [cytosol] + 4-Hydroxyphenylacetate [cytosol]

45. Hydroquinone transport inout via proton symport
   H+ [extracellular space] + Hydroquinone [extracellular space] ⇌ H+ [cytosol] + Hydroquinone [cytosol]

46. L-isoleucine transport via ABC system
   ATP [cytosol] + H2O [cytosol] + L-Isoleucine [extracellular space] → ADP [cytosol] + H+ [cytosol] + L-Isoleucine [cytosol] + Phosphate [cytosol]
   Genes: EGCR1_RS01590 [WP_010781577_1] and EGCR1_RS01585 [WP_010781578_1] and WP_010781579.1 and WP_010781580.1 and EGCR1_RS01570 [WP_010781581_1]

47. L isoleucine reversible transport via proton symport
   H+ [extracellular space] + L-Isoleucine [extracellular space] ⇌ H+ [cytosol] + L-Isoleucine [cytosol]
   Genes: WP_010781160.1

48. Lactose transport via PEP:Pyr PTS
   Phosphoenolpyruvate [cytosol] + Lactose [extracellular space] → Pyruvate [cytosol] + Lactose-6-phosphate [cytosol]
   Genes: WP_010780434.1 and WP_010780435.1

49. L-leucine transport via ABC system
   ATP [cytosol] + H2O [cytosol] + L-Leucine [extracellular space] → ADP [cytosol] + H+ [cytosol] + L-Leucine [cytosol] + Phosphate [cytosol]
   Genes: EGCR1_RS01590 [WP_010781577_1] and EGCR1_RS01585 [WP_010781578_1] and WP_010781579.1 and WP_010781580.1 and EGCR1_RS01570 [WP_010781581_1]

50. L leucine reversible transport via proton symport
   H+ [extracellular space] + L-Leucine [extracellular space] ⇌ H+ [cytosol] + L-Leucine [cytosol]
   Genes: WP_010781160.1

51. Laminoribiose transport via ABC-transporter
   ATP [cytosol] + H2O [cytosol] + Laminaribiose [extracellular space] → ADP [cytosol] + H+ [cytosol] + Phosphate [cytosol] + Laminaribiose [cytosol]

52. Namalate symporter
   L-Malate [extracellular space] + Sodium [extracellular space] → L-Malate [cytosol] + Sodium [cytosol]
   Genes: WP_044926831.1

53. MALTHPabc
   ATP [cytosol] + H2O [cytosol] + Maltoheptaose [extracellular space] → ADP [cytosol] + H+ [cytosol] + Maltoheptaose [cytosol] + Phosphate [cytosol]

54. Maltose transport via PEP:Pyr PTS
   Phosphoenolpyruvate [cytosol] + Maltose [extracellular space] → Maltose 6'-phosphate [cytosol] + Pyruvate [cytosol]
   Genes: EGCR1_RS07895 [WP_010740408_1] and WP_010780296.1 and WP_010781306.1

55. D-mannose transport via PEP:Pyr PTS
   Phosphoenolpyruvate [cytosol] + D-Mannose [extracellular space] → D-Mannose 6-phosphate [cytosol] + Pyruvate [cytosol]
   Genes: EGCR1_RS00780 [WP_010781800_1] or (EGCR1_RS07895 [WP_010740408_1] and WP_010779550.1 and WP_010780296.1)

56. L-methionine transport via ABC system
   ATP [cytosol] + H2O [cytosol] + L-Methionine [extracellular space] → ADP [cytosol] + H+ [cytosol] + L-Methionine [cytosol] + Phosphate [cytosol]
   Genes: (EGCR1_RS16970 [WP_010778845_1] and WP_010778846.1 and WP_010778847.1) or (WP_010780164.1 and WP_010780165.1 and EGCR1_RS08560 [WP_010780166_1])

57. L methionine S oxide transport via ABC system
   ATP [cytosol] + H2O [cytosol] + L Methionine S oxide [extracellular space] → ADP [cytosol] + H+ [cytosol] + Phosphate [cytosol] + L Methionine S oxide [cytosol]
   Genes: WP_010780164.1 and WP_010780165.1 and EGCR1_RS08560 [WP_010780166_1]

58. L methionine R oxide transport via ABC system
   ATP [cytosol] + H2O [cytosol] + L methionine R oxide [extracellular space] → ADP [cytosol] + H+ [cytosol] + Phosphate [cytosol] + L methionine R oxide [cytosol]
   Genes: WP_010780164.1 and WP_010780165.1 and EGCR1_RS08560 [WP_010780166_1]

59. Magnesium transport via ABC system, EC 3.6.3.2
   ATP [cytosol] + H2O [cytosol] + Magnesium [extracellular space] → ADP [cytosol] + H+ [cytosol] + Magnesium [cytosol] + Phosphate [cytosol]
   Genes: WP_010779359.1 or EGCR1_RS10085 [WP_010779767_1]

60. Magnesium transport in/out via permease (no H+)
   Magnesium [extracellular space] → Magnesium [cytosol]
   Genes: WP_010781370.1

61. Manganese transport via ABC system, EC 3.6.3.35
   ATP [cytosol] + H2O [cytosol] + Mn2+ [extracellular space] → ADP [cytosol] + H+ [cytosol] + Mn2+ [cytosol] + Phosphate [cytosol]
   Genes: WP_010779468.1

62. Mannitol transport via PEP:Pyr PTS
   Phosphoenolpyruvate [cytosol] + D-Mannitol [extracellular space] → D-Mannitol 1-phosphate [cytosol] + Pyruvate [cytosol]
   Genes: EGCR1_RS07895 [WP_010740408_1] and EGCR1_RS09240 [WP_010779989_1] and WP_010780296.1

63. Manganese transport in via proton symport
   H+ [extracellular space] + Mn2+ [extracellular space] → H+ [cytosol] + Mn2+ [cytosol]
   Genes: WP_010778616.1

64. Nickel transport via ABC system, EC 3.6.3.24
   ATP [cytosol] + H2O [cytosol] + Nickel [extracellular space] → ADP [cytosol] + H+ [cytosol] + Nickel [cytosol] + Phosphate [cytosol]
   Genes: WP_010779397.1

65. Nitrite transport in via proton symport, reversible
   H+ [extracellular space] + Nitrite [extracellular space] ⇌ H+ [cytosol] + Nitrite [cytosol]
   Genes: WP_010779309.1

66. O-antigen unit (O5) translocase
   H+ [periplasm] + Undecaprenyl diphosphate galactose-rhamnose-mannose-abequose-acetyl [cytosol] → H+ [cytosol] + Undecaprenyl diphosphate galactose-rhamnose-mannose-abequose-acetyl [periplasm]

67. O-antigen unit (O5) translocase
   Undecaprenyl diphosphate galactose-rhamnose-mannose-abequose-acetyl [periplasm] → Undecaprenyl diphosphate galactose-rhamnose-mannose-abequose-acetyl [extracellular space]

68. Octadecanoate transport via proton symport
   H+ [periplasm] + Octadecanoate (n-C18:0) [periplasm] → H+ [cytosol] + Octadecanoate (n-C18:0) [cytosol]

69. Octadecenoate transport via proton symport
   H+ [periplasm] + Octadecenoate (n-C18:1) [periplasm] → H+ [cytosol] + Octadecenoate (n-C18:1) [cytosol]

70. Pdima translocase
   Phthiocerol dimycocerosate A (Mtb) [cytosol] → Phthiocerol dimycocerosate A (Mtb) [extracellular space]

71. L phenylalanine reversible transport via proton symport
   H+ [extracellular space] + L-Phenylalanine [extracellular space] ⇌ H+ [cytosol] + L-Phenylalanine [cytosol]
   Genes: WP_010781337.1

72. Phosphate transport via ABC system, EC 3.6.3.27
   ATP [cytosol] + H2O [cytosol] + Phosphate [extracellular space] → ADP [cytosol] + H+ [cytosol] + 2 Phosphate [cytosol]
   Genes: pstB [WP_010781551_1] or (WP_010780383.1 and pstB [WP_010781551_1] and pstA [WP_010781554_1] and pstC [WP_010781555_1])

73. Phosphate transport in/out via three Na+ symporter
   3 Sodium [extracellular space] + Phosphate [extracellular space] → 3 Sodium [cytosol] + Phosphate [cytosol]
   Genes: WP_010778926.1

74. L-proline transport via ABC system
   ATP [cytosol] + H2O [cytosol] + L-Proline [extracellular space] → ADP [cytosol] + H+ [cytosol] + Phosphate [cytosol] + L-Proline [cytosol]
   Genes: (EGCR1_RS05665 [WP_010780730_1] and EGCR1_RS05660 [WP_010780731_1]) or (EGCR1_RS13915 [WP_010781982_1] and EGCR1_RS13910 [WP_010781983_1] and EGCR1_RS13905 [WP_010781984_1] and EGCR1_RS13900 [WP_010781985_1])

75. D-ribose transport via ABC system, EC 3.6.3.17
   ATP [cytosol] + H2O [cytosol] + D-Ribose [extracellular space] → ADP [cytosol] + H+ [cytosol] + Phosphate [cytosol] + D-Ribose [cytosol]
   Genes: rbsU [WP_010782172_1] and WP_010782173.1

76. Riboflavin transport in via proton symport
   H+ [extracellular space] + Riboflavin [extracellular space] → H+ [cytosol] + Riboflavin [cytosol]
   Genes: EGCR1_RS03840 [WP_010780968_1]

77. Ferredoxin:NAD oxidoreductase ( 2 protons traslocation)
   3 H+ [cytosol] + NAD+ [cytosol] + Ferredoxin (reduced form 4:2) [cytosol] → NADH [cytosol] + 2 H+ [extracellular space] + Ferredoxin (oxidized form 4:2) [cytosol]
   Genes: WP_010780194.1 and WP_010780196.1 and WP_010780197.1 and WP_010780198.1 and WP_010780199.1 and WP_010781322.1

78. Salicin transport via PEP:Pyr PTS
   Phosphoenolpyruvate [cytosol] + Salicin [extracellular space] → Pyruvate [cytosol] + Salicin 6-phosphate [cytosol]
   Genes: EGCR1_RS07895 [WP_010740408_1] and WP_010778819.1 and WP_010780296.1

79. L serine reversible transport via proton symport
   H+ [extracellular space] + L-Serine [extracellular space] ⇌ H+ [cytosol] + L-Serine [cytosol]
   Genes: WP_010778984.1

80. Sulfate transport in via proton symport
   H+ [extracellular space] + Sulfate [extracellular space] → H+ [cytosol] + Sulfate [cytosol]
   Genes: WP_044926468.1

81. Spermidine transport via ABC system, EC 3.6.3.31
   ATP [cytosol] + H2O [cytosol] + Spermidine [extracellular space] → ADP [cytosol] + H+ [cytosol] + Phosphate [cytosol] + Spermidine [cytosol]
   Genes: WP_010781287.1 and WP_010781288.1 and EGCR1_RS03120 [WP_010781289_1] and EGCR1_RS03115 [WP_010781290_1]

82. Sulfur diffusion
   Sulfur [extracellular space] ⇌ Sulfur [cytosol]
   Genes: none (spontaneous)

83. Sucrose transport via PEP:Pyr PTS
   Phosphoenolpyruvate [cytosol] + Sucrose [extracellular space] → Pyruvate [cytosol] + Sucrose 6-phosphate [cytosol]
   Genes: WP_010781045.1 or (EGCR1_RS07895 [WP_010740408_1] and WP_010780296.1 and WP_010781045.1) or (EGCR1_RS07895 [WP_010740408_1] and WP_010780296.1 and EGCR1_RS02840 [WP_010781332_1])

84. Taurine transport via ABC system, EC 3.6.3.36
   ATP [cytosol] + H2O [cytosol] + Taurine [extracellular space] → ADP [cytosol] + H+ [cytosol] + Phosphate [cytosol] + Taurine [cytosol]

85. Thymidine transport in via proton symport
   H+ [extracellular space] + Thymidine [extracellular space] → H+ [cytosol] + Thymidine [cytosol]
   Genes: EGCR1_RS12915 [WP_010782167_1]

86. Trehalose transport via PEP:Pyr PTS, EC 2.7.1.69
   Phosphoenolpyruvate [cytosol] + Trehalose [extracellular space] → Pyruvate [cytosol] + Alpha,alpha'-Trehalose 6-phosphate [cytosol]
   Genes: EGCR1_RS07895 [WP_010740408_1] and WP_010780296.1 and WP_010781048.1

87. L tyrosine reversible transport via proton symport
   H+ [extracellular space] + L-Tyrosine [extracellular space] ⇌ H+ [cytosol] + L-Tyrosine [cytosol]
   Genes: WP_010781337.1

88. Uracil transport in via proton symport
   H+ [extracellular space] + Uracil [extracellular space] → H+ [cytosol] + Uracil [cytosol]
   Genes: WP_010780779.1

89. Urate permease
   H+ [extracellular space] + Urate [extracellular space] ⇌ H+ [cytosol] + Urate [cytosol]
   Genes: WP_010780671.1

90. L-valine transport via ABC system
   ATP [cytosol] + H2O [cytosol] + L-Valine [extracellular space] → ADP [cytosol] + H+ [cytosol] + Phosphate [cytosol] + L-Valine [cytosol]
   Genes: EGCR1_RS01590 [WP_010781577_1] and EGCR1_RS01585 [WP_010781578_1] and WP_010781579.1 and WP_010781580.1 and EGCR1_RS01570 [WP_010781581_1]

91. L valine reversible transport via proton symport
   H+ [extracellular space] + L-Valine [extracellular space] ⇌ H+ [cytosol] + L-Valine [cytosol]
   Genes: WP_010781160.1

92. Xanthine transport in via proton symport
   H+ [extracellular space] + Xanthine [extracellular space] → H+ [cytosol] + Xanthine [cytosol]
   Genes: WP_010780671.1

93. Xylotriose ABC transport
   ATP [cytosol] + H2O [cytosol] + Xylotriose [extracellular space] → ADP [cytosol] + H+ [cytosol] + Phosphate [cytosol] + Xylotriose [cytosol]

94. Xylobiose ABC transport
   ATP [cytosol] + H2O [cytosol] + Xylobiose [extracellular space] → ADP [cytosol] + H+ [cytosol] + Phosphate [cytosol] + Xylobiose [cytosol]

95. Zinc transport via ABC system, EC 3.6.3.5
   ATP [cytosol] + H2O [cytosol] + Zinc [extracellular space] → ADP [cytosol] + H+ [cytosol] + Phosphate [cytosol] + Zinc [cytosol]
   Genes: WP_010779468.1 or (EGCR1_RS13305 [WP_010782091_1] and EGCR1_RS13300 [WP_010782092_1] and WP_044926350.1)

96. Cobalt transport via ABC system
   ATP [cytosol] + H2O [cytosol] + Co2+ [extracellular space] → ADP [cytosol] + Co2+ [cytosol] + H+ [cytosol] + Phosphate [cytosol]
   Genes: (WP_010780524.1 and WP_010780525.1) or (WP_010782041.1 and WP_010782042.1 and WP_010782043.1)

97. Cobalt (Co+2) transport via diffusion (extracellular to cytoplasm)
   Co2+ [cytosol] ⇌ Co2+ [extracellular space]

98. Formate transport in via proton symport
   Formate [extracellular space] + H+ [extracellular space] → Formate [cytosol] + H+ [cytosol]
   Genes: WP_010779309.1

99. Formate transport out via proton antiport
   Formate [cytosol] + H+ [extracellular space] → H+ [cytosol] + Formate [extracellular space]
   Genes: WP_010779309.1

Genes: EGCR1_RS07895, WP_010778944.1, WP_010780296.1, WP_010781337.1, WP_010781493.1, EGCR1_RS01590, EGCR1_RS01585, WP_010781579.1, WP_010781580.1, EGCR1_RS01570, WP_010781001.1, WP_010778819.1, WP_010778682.1, EGCR1_RS08715, WP_010779877.1, WP_010780718.1, EGCR1_RS02295, EGCR1_RS05665, EGCR1_RS05660, EGCR1_RS16640, EGCR1_RS13915, EGCR1_RS13905, EGCR1_RS13900, EGCR1_RS13910, WP_010780524.1, WP_010780525.1, WP_010782041.1, WP_010782042.1, WP_010782043.1, copZ, WP_010779880.1, WP_010779881.1, EGCR1_RS12915, WP_010778984.1, EGCR1_RS09145, opp3b, opp3C, EGCR1_RS09125, WP_010780002.1, EGCR1_RS09190, WP_010779309.1, WP_010780626.1, WP_010781425.1, WP_010781426.1, EGCR1_RS17850, EGCR1_RS15615, EGCR1_RS12950, EGCR1_RS12735, WP_010781325.1, EGCR1_RS00295, WP_010778708.1, WP_010781081.1, EGCR1_RS09860, WP_010779805.1, EGCR1_RS13345, EGCR1_RS05140, WP_010780835.1, WP_010780836.1, EGCR1_RS05125, WP_010779362.1, WP_010779363.1, EGCR1_RS06130, WP_010778961.1, EGCR1_RS14930, WP_010779590.1, WP_010781160.1, WP_010780434.1, WP_010780435.1, WP_044926831.1, WP_010781306.1, EGCR1_RS00780, WP_010779550.1, EGCR1_RS16970, WP_010778846.1, WP_010778847.1, WP_010780164.1, WP_010780165.1, EGCR1_RS08560, WP_010779359.1, EGCR1_RS10085, WP_010781370.1, WP_010779468.1, EGCR1_RS09240, WP_010778616.1, WP_010779397.1, pstB, WP_010780383.1, pstA, pstC, WP_010778926.1, rbsU, WP_010782173.1, EGCR1_RS03840, WP_010780194.1, WP_010780196.1, WP_010780197.1, WP_010780198.1, WP_010780199.1, WP_010781322.1, WP_044926468.1, WP_010781287.1, WP_010781288.1, EGCR1_RS03120, EGCR1_RS03115, WP_010781045.1, EGCR1_RS02840, WP_010781048.1, WP_010780779.1, WP_010780671.1, EGCR1_RS13305, EGCR1_RS13300, WP_044926350.1

Subsystem: Transport